Citrate cycle (TCA cycle) in Catenibacterium sp. CAG:290
Subsystem of 1262767.0 (lanl/friendlyNets), a genome-scale metabolic model of Catenibacterium sp. CAG:290. It holds 5 reactions and 4 genes.
The model file names no subsystems; reactions are grouped by the subsystem or pathway that their identifiers have in BiGG, VMH, KEGG or MetaCyc, so a group may be only a fragment of its pathway.

reaction | equation | compartment | EC | gene rule | PMID
rxn00799_c0: (S)-malate hydro-lyase (fumarate-forming) | L-Malate <-> H2O + Fumarate | cytosol | 4.2.1.2 | CDE27890.1 or CDE27889.1 | -
rxn01388_c0: isocitrate hydro-lyase (cis-aconitate-forming) | Isocitrate <-> cis-Aconitate + H2O | cytosol | 4.2.1.3 | CDE27659.1 | -
rxn00974_c0: citrate hydro-lyase (cis-aconitate-forming) | Citrate <-> H2O + cis-Aconitate | cytosol | 4.2.1.3, 4.2.1.4 | CDE27659.1 | -
rxn00256_c0: acetyl-CoA:oxaloacetate C-acetyltransferase (thioester-hydrolysing) | H2O + Acetyl-CoA + Oxaloacetate -> CoA + H+ + Citrate | cytosol | 2.3.3.1, 2.3.3.16, 2.3.3.3 | CDE27314.1 | -
rxn00520_c0: Succinate:CoA ligase (IDP-forming) | CoA + Succinate + ITP -> Phosphate + Succinyl-CoA + IDP | cytosol | 6.2.1.4 | - | -

Genes: CDE27890.1, CDE27889.1, CDE27659.1, CDE27314.1